AGORA2 Escherichia coli PA25: Transport, periplasmatic (part 2 of 6)
Organism: Escherichia coli PA25
1129 reactions.

- L-alanyl-L-glutamine [extracellular space] <-> L-alanyl-L-glutamine [periplasm]. L-alanyl-L-glutamine diffusion extracellular to periplasm, no gene assigned.
- L-alanyl-L-glutamine [periplasm] + ATP [cytosol] + Water [cytosol] -> ADP [cytosol] + L-alanyl-L-glutamine [cytosol] + proton [cytosol] + hydrogenphosphate [cytosol]. L-alanyl-L-glutamine transport via ABC system, periplasmatic, no gene assigned.
- L-alanyl-L-glutamate [extracellular space] <-> L-alanyl-L-glutamate [periplasm]. L-alanyl-L-glutamate diffusion extracellular to periplasm, no gene assigned.
- L-alanyl-L-glutamate [periplasm] + ATP [cytosol] + Water [cytosol] -> ADP [cytosol] + L-alanyl-L-glutamate [cytosol] + proton [cytosol] + hydrogenphosphate [cytosol]. L-alanyl-L-glutamate transport via ABC system, periplasmatic, no gene assigned.
- L-alanylglycine [extracellular space] <-> L-alanylglycine [periplasm]. L-alanylglycine diffusion extracellular to periplasm, no gene assigned.
- L-alanylglycine [periplasm] + ATP [cytosol] + Water [cytosol] -> ADP [cytosol] + L-alanylglycine [cytosol] + proton [cytosol] + hydrogenphosphate [cytosol]. L-alanylglycine transport via ABC system, periplasmatic, no gene assigned.
- L-alanyl-L-histidine [extracellular space] <-> L-alanyl-L-histidine [periplasm]. L-alanyl-L-histidine diffusion extracellular to periplasm, no gene assigned.
- L-alanyl-L-histidine [periplasm] + ATP [cytosol] + Water [cytosol] -> ADP [cytosol] + L-alanyl-L-histidine [cytosol] + proton [cytosol] + hydrogenphosphate [cytosol]. L-alanyl-L-histidine transport via ABC system, periplasmatic, no gene assigned.
- L-alanyl-L-leucine [extracellular space] <-> L-alanyl-L-leucine [periplasm]. L-alanyl-L-leucine diffusion extracellular to periplasm, no gene assigned.
- L-alanyl-L-leucine [periplasm] + ATP [cytosol] + Water [cytosol] -> ADP [cytosol] + L-alanyl-L-leucine [cytosol] + proton [cytosol] + hydrogenphosphate [cytosol]. L-alanyl-L-leucine transport via ABC system, periplasmatic, no gene assigned.
- L-alanyl-L-threonine [extracellular space] <-> L-alanyl-L-threonine [periplasm]. L-alanyl-L-threonine diffusion extracellular to periplasm, no gene assigned.
- L-alanyl-L-threonine [periplasm] + ATP [cytosol] + Water [cytosol] -> ADP [cytosol] + L-alanyl-L-threonine [cytosol] + proton [cytosol] + hydrogenphosphate [cytosol]. L-alanyl-L-threonine transport via ABC system, periplasmatic, no gene assigned.
- D-alanine [extracellular space] <-> D-alanine [periplasm]. D-alanine diffusion extracellular to periplasm, no gene assigned.
- D-alanine [periplasm] + proton [periplasm] <-> D-alanine [cytosol] + proton [cytosol]. D-Alanine Transport via Proton Symport, periplasmatic, no gene assigned.
- L-alanine [extracellular space] <-> L-alanine [periplasm]. L-alanine diffusion extracellular to periplasm, no gene assigned.
- L-alanine [periplasm] <-> L-alanine [cytosol]. Transport of Alanine via Pat4, periplasmatic, no gene assigned.
- L-alanine [periplasm] + proton [periplasm] -> L-alanine [cytosol] + proton [cytosol]. L-alanine transport in via proton symport, periplasmatic, no gene assigned.
- Allantoin [extracellular space] <-> Allantoin [periplasm]. Allantoin diffusion extracellular to periplasm, no gene assigned.
- Allantoin [periplasm] + proton [periplasm] <-> Allantoin [cytosol] + proton [cytosol]. Allatoin transport in via proton symport, periplasmatic, no gene assigned.
- 4-Hydroxyalprazolam Glucuronide [extracellular space] <-> 4-Hydroxyalprazolam Glucuronide [periplasm]. 4-Hydroxyalprazolam Glucuronide diffusion extracellular to periplasm, no gene assigned.
- 4-Hydroxyalprazolam Glucuronide [periplasm] + proton [periplasm] -> 4-Hydroxyalprazolam Glucuronide [cytosol] + proton [cytosol]. Glucuronate transport in via proton symport 4-Hydroxyalprazolam Glucuronide, periplasmatic, no gene assigned.
- 4-Hydroxyalprazolam [cytosol] -> 4-Hydroxyalprazolam [periplasm]. beta-glucuronidase reaction product export 4-Hydroxyalprazolam, periplasmatic, no gene assigned.
- 4-Hydroxyalprazolam [extracellular space] <-> 4-Hydroxyalprazolam [periplasm]. 4-Hydroxyalprazolam diffusion extracellular to periplasm, no gene assigned.
- Alpha-Hydroxyalprazolam Glucuronide [extracellular space] <-> Alpha-Hydroxyalprazolam Glucuronide [periplasm]. Alpha-Hydroxyalprazolam Glucuronide diffusion extracellular to periplasm, no gene assigned.
- Alpha-Hydroxyalprazolam Glucuronide [periplasm] + proton [periplasm] -> Alpha-Hydroxyalprazolam Glucuronide [cytosol] + proton [cytosol]. Glucuronate transport in via proton symport Alpha-Hydroxyalprazolam Glucuronide, periplasmatic, no gene assigned.
- Alpha-Hydroxyalprazolam [cytosol] -> Alpha-Hydroxyalprazolam [periplasm]. beta-glucuronidase reaction product export Alpha-Hydroxyalprazolam, periplasmatic, no gene assigned.
- Alpha-Hydroxyalprazolam [extracellular space] <-> Alpha-Hydroxyalprazolam [periplasm]. Alpha-Hydroxyalprazolam diffusion extracellular to periplasm, no gene assigned.
- Desmethylalfentanil Glucuronide (AM14 Glucuronide) [extracellular space] <-> Desmethylalfentanil Glucuronide (AM14 Glucuronide) [periplasm]. Desmethylalfentanil Glucuronide (AM14 Glucuronide) diffusion extracellular to periplasm, no gene assigned.
- Desmethylalfentanil Glucuronide (AM14 Glucuronide) [periplasm] + proton [periplasm] -> Desmethylalfentanil Glucuronide (AM14 Glucuronide) [cytosol] + proton [cytosol]. Glucuronate transport in via proton symport Desmethylalfentanil Glucuronide (AM14 Glucuronide), periplasmatic, no gene assigned.
- Desmethylalfentanil (AM14) [cytosol] -> Desmethylalfentanil (AM14) [periplasm]. beta-glucuronidase reaction product export Desmethylalfentanil (AM14), periplasmatic, no gene assigned.
- Desmethylalfentanil (AM14) [extracellular space] <-> Desmethylalfentanil (AM14) [periplasm]. Desmethylalfentanil (AM14) diffusion extracellular to periplasm, no gene assigned.
- AM1c (cyclosporine) [cytosol] -> AM1c (cyclosporine) [periplasm]. beta-glucuronidase reaction product export AM1c (cyclosporine), periplasmatic, no gene assigned.
- AM1c (cyclosporine) [extracellular space] <-> AM1c (cyclosporine) [periplasm]. AM1c (cyclosporine) diffusion extracellular to periplasm, no gene assigned.
- AM1c-glucuronide (cyclosporine) [extracellular space] <-> AM1c-glucuronide (cyclosporine) [periplasm]. AM1c-glucuronide (cyclosporine) diffusion extracellular to periplasm, no gene assigned.
- AM1c-glucuronide (cyclosporine) [periplasm] + proton [periplasm] -> AM1c-glucuronide (cyclosporine) [cytosol] + proton [cytosol]. Glucuronate transport in via proton symport AM1c-glucuronide (cyclosporine), periplasmatic, no gene assigned.
- N-(4-Hydroxyphenyl)Propanamide Glucuronide (AM5 Glucuronide) [extracellular space] <-> N-(4-Hydroxyphenyl)Propanamide Glucuronide (AM5 Glucuronide) [periplasm]. N-(4-Hydroxyphenyl)Propanamide Glucuronide (AM5 Glucuronide) diffusion extracellular to periplasm, no gene assigned.
- N-(4-Hydroxyphenyl)Propanamide Glucuronide (AM5 Glucuronide) [periplasm] + proton [periplasm] -> N-(4-Hydroxyphenyl)Propanamide Glucuronide (AM5 Glucuronide) [cytosol] + proton [cytosol]. Glucuronate transport in via proton symport N-(4-Hydroxyphenyl)Propanamide Glucuronide (AM5 Glucuronide), periplasmatic, no gene assigned.
- N-(4-Hydroxyphenyl)Propanamide (AM5) [cytosol] -> N-(4-Hydroxyphenyl)Propanamide (AM5) [periplasm]. beta-glucuronidase reaction product export N-(4-Hydroxyphenyl)Propanamide (AM5), periplasmatic, no gene assigned.
- N-(4-Hydroxyphenyl)Propanamide (AM5) [extracellular space] <-> N-(4-Hydroxyphenyl)Propanamide (AM5) [periplasm]. N-(4-Hydroxyphenyl)Propanamide (AM5) diffusion extracellular to periplasm, no gene assigned.
- Desmethylnoralfentanil Glucuronide (AM6 Glucuronide) [extracellular space] <-> Desmethylnoralfentanil Glucuronide (AM6 Glucuronide) [periplasm]. Desmethylnoralfentanil Glucuronide (AM6 Glucuronide) diffusion extracellular to periplasm, no gene assigned.
- Desmethylnoralfentanil Glucuronide (AM6 Glucuronide) [periplasm] + proton [periplasm] -> Desmethylnoralfentanil Glucuronide (AM6 Glucuronide) [cytosol] + proton [cytosol]. Glucuronate transport in via proton symport Desmethylnoralfentanil Glucuronide (AM6 Glucuronide), periplasmatic, no gene assigned.
- Desmethylnoralfentanil (AM6) [cytosol] -> Desmethylnoralfentanil (AM6) [periplasm]. beta-glucuronidase reaction product export Desmethylnoralfentanil (AM6), periplasmatic, no gene assigned.
- Desmethylnoralfentanil (AM6) [extracellular space] <-> Desmethylnoralfentanil (AM6) [periplasm]. Desmethylnoralfentanil (AM6) diffusion extracellular to periplasm, no gene assigned.
- Carboxylamiodarone Glucuronide (M19) [extracellular space] <-> Carboxylamiodarone Glucuronide (M19) [periplasm]. Carboxylamiodarone Glucuronide (M19) diffusion extracellular to periplasm, no gene assigned.
- Carboxylamiodarone Glucuronide (M19) [periplasm] + proton [periplasm] -> Carboxylamiodarone Glucuronide (M19) [cytosol] + proton [cytosol]. Glucuronate transport in via proton symport Carboxylamiodarone Glucuronide (M19), periplasmatic, no gene assigned.
- Carboxylamiodarone (M12) [cytosol] -> Carboxylamiodarone (M12) [periplasm]. beta-glucuronidase reaction product export Carboxylamiodarone (M12), periplasmatic, no gene assigned.
- Carboxylamiodarone (M12) [extracellular space] <-> Carboxylamiodarone (M12) [periplasm]. Carboxylamiodarone (M12) diffusion extracellular to periplasm, no gene assigned.
- Amiodarone Glucuronide (M16) [extracellular space] <-> Amiodarone Glucuronide (M16) [periplasm]. Amiodarone Glucuronide (M16) diffusion extracellular to periplasm, no gene assigned.
- Amiodarone Glucuronide (M16) [periplasm] + proton [periplasm] -> Amiodarone Glucuronide (M16) [cytosol] + proton [cytosol]. Glucuronate transport in via proton symport Amiodarone Glucuronide (M16), periplasmatic, no gene assigned.
- Amiodarone [cytosol] -> Amiodarone [periplasm]. beta-glucuronidase reaction product export Amiodarone, periplasmatic, no gene assigned.
- Amiodarone [extracellular space] <-> Amiodarone [periplasm]. Amiodarone diffusion extracellular to periplasm, no gene assigned.
- Amantadine M6 Glucuronide [extracellular space] <-> Amantadine M6 Glucuronide [periplasm]. Amantadine M6 Glucuronide diffusion extracellular to periplasm, no gene assigned.
- Amantadine M6 Glucuronide [periplasm] + proton [periplasm] -> Amantadine M6 Glucuronide [cytosol] + proton [cytosol]. Glucuronate transport in via proton symport Amantadine M6 Glucuronide, periplasmatic, no gene assigned.
- Oxidation Product Of M3 M6 [cytosol] -> Oxidation Product Of M3 M6 [periplasm]. beta-glucuronidase reaction product export Oxidation Product Of M3 M6, periplasmatic, no gene assigned.
- Oxidation Product Of M3 M6 [extracellular space] <-> Oxidation Product Of M3 M6 [periplasm]. Oxidation Product Of M3 M6 diffusion extracellular to periplasm, no gene assigned.
- 4-Aminobenzoylglycine Glucuronide [extracellular space] <-> 4-Aminobenzoylglycine Glucuronide [periplasm]. 4-Aminobenzoylglycine Glucuronide diffusion extracellular to periplasm, no gene assigned.
- 4-Aminobenzoylglycine Glucuronide [periplasm] + proton [periplasm] -> 4-Aminobenzoylglycine Glucuronide [cytosol] + proton [cytosol]. Glucuronate transport in via proton symport 4-Aminobenzoylglycine Glucuronide, periplasmatic, no gene assigned.
- 4-Aminobenzoylglycine [cytosol] -> 4-Aminobenzoylglycine [periplasm]. beta-glucuronidase reaction product export 4-Aminobenzoylglycine, periplasmatic, no gene assigned.
- 4-Aminobenzoylglycine [extracellular space] <-> 4-Aminobenzoylglycine [periplasm]. 4-Aminobenzoylglycine diffusion extracellular to periplasm, no gene assigned.
- 7-Amino Nitrozepam [extracellular space] <-> 7-Amino Nitrozepam [periplasm]. 7-Amino Nitrozepam diffusion extracellular to periplasm, no gene assigned.
- L-arabinose [extracellular space] <-> L-arabinose [periplasm]. L-arabinose diffusion extracellular to periplasm, no gene assigned.
- L-arabinose [periplasm] + ATP [cytosol] + Water [cytosol] -> ADP [cytosol] + L-arabinose [cytosol] + proton [cytosol] + hydrogenphosphate [cytosol]. L-arabinose transport via ABC system, periplasmatic (EC 3.6.3.17), no gene assigned.
- Arbutin [extracellular space] <-> Arbutin [periplasm]. Arbutin diffusion extracellular to periplasm, no gene assigned.
- Arbutin [periplasm] + Phosphoenolpyruvate [cytosol] -> Arbutin 6-phosphate [cytosol] + Pyruvate [cytosol]. arbutin transport via PEP:Pyr PTS, periplasmatic, no gene assigned.
- L-arginine [extracellular space] <-> L-arginine [periplasm]. L-arginine diffusion extracellular to periplasm, no gene assigned.
- L-arginine [periplasm] + Ornithine [cytosol] <-> L-arginine [cytosol] + Ornithine [periplasm]. Y+Lat2 Utilized Transport, periplasmatic, no gene assigned.
- ATP [cytosol] + Water [cytosol] + Ornithine [periplasm] -> ADP [cytosol] + proton [cytosol] + Ornithine [cytosol] + hydrogenphosphate [cytosol]. ornithine transport via ABC system, periplasmatic (EC 3.6.3.21), no gene assigned.
- Ornithine [cytosol] + Putrescine [periplasm] <-> Ornithine [periplasm] + Putrescine [cytosol]. putrescine/ornithine antiporter, periplasmatic, no gene assigned.
- Ornithine [extracellular space] <-> Ornithine [periplasm]. Ornithine diffusion extracellular to periplasm, no gene assigned.
- Putrescine [cytosol] -> Putrescine [periplasm]. putrescine excretion (cytosol to extracellular), periplasmatic, no gene assigned.
- ATP [cytosol] + Water [cytosol] + Putrescine [periplasm] -> ADP [cytosol] + proton [cytosol] + hydrogenphosphate [cytosol] + Putrescine [cytosol]. Putrescine-ABC transport, periplasmatic (EC 3.6.3.31), no gene assigned.
- proton [periplasm] + Putrescine [periplasm] -> proton [cytosol] + Putrescine [cytosol]. putrescine transport in via proton symport, periplasmatic, no gene assigned.
- Putrescine [extracellular space] <-> Putrescine [periplasm]. Putrescine diffusion extracellular to periplasm, no gene assigned.
- L-asparagine [extracellular space] <-> L-asparagine [periplasm]. L-asparagine diffusion extracellular to periplasm, no gene assigned.
- L-asparagine [periplasm] + proton [periplasm] <-> L-asparagine [cytosol] + proton [cytosol]. L-asparagine reversible transport via proton symport, periplasmatic, no gene assigned.
- arsenite [extracellular space] <-> arsenite [periplasm]. arsenite diffusion extracellular to periplasm, no gene assigned.
- arsenite [periplasm] <-> arsenite [cytosol]. arsenite transport via diffusion, periplasmatic, no gene assigned.
- arsenate [extracellular space] <-> arsenate [periplasm]. arsenate diffusion extracellular to periplasm, no gene assigned.
- arsenate [periplasm] <-> arsenate [cytosol]. Arsenate transport via permease, periplasmatic, no gene assigned.
- L-aspartate [extracellular space] <-> L-aspartate [periplasm]. L-aspartate diffusion extracellular to periplasm, no gene assigned.
- L-aspartate [periplasm] + ATP [cytosol] + Water [cytosol] -> ADP [cytosol] + L-aspartate [cytosol] + proton [cytosol] + hydrogenphosphate [cytosol]. L-aspartate transport via ABC system, periplasmatic (EC 3.6.3.21), no gene assigned.
- L-aspartate [periplasm] + 2 proton [periplasm] -> L-aspartate [cytosol] + 2 proton [cytosol]. Aspartate transport via proton symport (2 H) irreversible, periplasmatic, no gene assigned.
- L-aspartate [periplasm] + 3 proton [periplasm] -> L-aspartate [cytosol] + 3 proton [cytosol]. L-asparate transport via proton symport (3 H), periplasmatic, no gene assigned.
- atorvastatin-acid [cytosol] -> atorvastatin-acid [periplasm]. beta-glucuronidase reaction product export atorvastatin-acid, periplasmatic, no gene assigned.
- atorvastatin-acid [extracellular space] <-> atorvastatin-acid [periplasm]. atorvastatin-acid diffusion extracellular to periplasm, no gene assigned.
- atorvastatin-acyl-glucuronide / G2 [extracellular space] <-> atorvastatin-acyl-glucuronide / G2 [periplasm]. atorvastatin-acyl-glucuronide / G2 diffusion extracellular to periplasm, no gene assigned.
- atorvastatin-acyl-glucuronide / G2 [periplasm] + proton [periplasm] -> atorvastatin-acyl-glucuronide / G2 [cytosol] + proton [cytosol]. Glucuronate transport in via proton symport atorvastatin-acyl-glucuronide / G2, periplasmatic, no gene assigned.
- atorvastatin-ether-glucuronide -G1 [extracellular space] <-> atorvastatin-ether-glucuronide -G1 [periplasm]. atorvastatin-ether-glucuronide -G1 diffusion extracellular to periplasm, no gene assigned.
- atorvastatin-ether-glucuronide -G1 [periplasm] + proton [periplasm] -> atorvastatin-ether-glucuronide -G1 [cytosol] + proton [cytosol]. Glucuronate transport in via proton symport atorvastatin-ether-glucuronide -G1, periplasmatic, no gene assigned.
- atorvastatin-lactone-ether-glucuronide / G3 [extracellular space] <-> atorvastatin-lactone-ether-glucuronide / G3 [periplasm]. atorvastatin-lactone-ether-glucuronide / G3 diffusion extracellular to periplasm, no gene assigned.
- atorvastatin-lactone-ether-glucuronide / G3 [periplasm] + proton [periplasm] -> atorvastatin-lactone-ether-glucuronide / G3 [cytosol] + proton [cytosol]. Glucuronate transport in via proton symport atorvastatin-lactone-ether-glucuronide / G3, periplasmatic, no gene assigned.
- atorvastatin-lactone [cytosol] -> atorvastatin-lactone [periplasm]. beta-glucuronidase reaction product export atorvastatin-lactone, periplasmatic, no gene assigned.
- atorvastatin-lactone [extracellular space] <-> atorvastatin-lactone [periplasm]. atorvastatin-lactone diffusion extracellular to periplasm, no gene assigned.
- Bis-(P-Hydroxy-Phenyl)-Pyridyl-2-Methane Glucuronide [extracellular space] <-> Bis-(P-Hydroxy-Phenyl)-Pyridyl-2-Methane Glucuronide [periplasm]. Bis-(P-Hydroxy-Phenyl)-Pyridyl-2-Methane Glucuronide diffusion extracellular to periplasm, no gene assigned.
- Bis-(P-Hydroxy-Phenyl)-Pyridyl-2-Methane Glucuronide [periplasm] + proton [periplasm] -> Bis-(P-Hydroxy-Phenyl)-Pyridyl-2-Methane Glucuronide [cytosol] + proton [cytosol]. Glucuronate transport in via proton symport Bis-(P-Hydroxy-Phenyl)-Pyridyl-2-Methane Glucuronide, periplasmatic, no gene assigned.
- (Bis-(P-Hydroxyphenyl)-Pyridyl-2-Methane [cytosol] -> (Bis-(P-Hydroxyphenyl)-Pyridyl-2-Methane [periplasm]. beta-glucuronidase reaction product export (Bis-(P-Hydroxyphenyl)-Pyridyl-2-Methane, periplasmatic, no gene assigned.
- (Bis-(P-Hydroxyphenyl)-Pyridyl-2-Methane [extracellular space] <-> (Bis-(P-Hydroxyphenyl)-Pyridyl-2-Methane [periplasm]. (Bis-(P-Hydroxyphenyl)-Pyridyl-2-Methane diffusion extracellular to periplasm, no gene assigned.
- BILR 355 [cytosol] -> BILR 355 [periplasm]. beta-glucuronidase reaction product export BILR 355, periplasmatic, no gene assigned.
- BILR 355 [extracellular space] <-> BILR 355 [periplasm]. BILR 355 diffusion extracellular to periplasm, no gene assigned.
- BILR M10 [extracellular space] <-> BILR M10 [periplasm]. BILR M10 diffusion extracellular to periplasm, no gene assigned.
- BILR M10 [periplasm] + proton [periplasm] -> BILR M10 [cytosol] + proton [cytosol]. Glucuronate transport in via proton symport BILR M10, periplasmatic, no gene assigned.
- BILR M12 [extracellular space] <-> BILR M12 [periplasm]. BILR M12 diffusion extracellular to periplasm, no gene assigned.
- BILR M12 [periplasm] + proton [periplasm] -> BILR M12 [cytosol] + proton [cytosol]. Glucuronate transport in via proton symport BILR M12, periplasmatic, no gene assigned.
- BILR M14 [cytosol] -> BILR M14 [periplasm]. beta-glucuronidase reaction product export BILR M14, periplasmatic, no gene assigned.
- BILR M14 [extracellular space] <-> BILR M14 [periplasm]. BILR M14 diffusion extracellular to periplasm, no gene assigned.
- BILR M15 [extracellular space] <-> BILR M15 [periplasm]. BILR M15 diffusion extracellular to periplasm, no gene assigned.
- BILR M15 [periplasm] + proton [periplasm] -> BILR M15 [cytosol] + proton [cytosol]. Glucuronate transport in via proton symport BILR M15, periplasmatic, no gene assigned.
- BILR M16 [extracellular space] <-> BILR M16 [periplasm]. BILR M16 diffusion extracellular to periplasm, no gene assigned.
- BILR M16 [periplasm] + proton [periplasm] -> BILR M16 [cytosol] + proton [cytosol]. Glucuronate transport in via proton symport BILR M16, periplasmatic, no gene assigned.
- BILR M7 [cytosol] -> BILR M7 [periplasm]. beta-glucuronidase reaction product export BILR M7, periplasmatic, no gene assigned.
- BILR M7 [extracellular space] <-> BILR M7 [periplasm]. BILR M7 diffusion extracellular to periplasm, no gene assigned.
- Bosentan Glucuronide [extracellular space] <-> Bosentan Glucuronide [periplasm]. Bosentan Glucuronide diffusion extracellular to periplasm, no gene assigned.
- Bosentan Glucuronide [periplasm] + proton [periplasm] -> Bosentan Glucuronide [cytosol] + proton [cytosol]. Glucuronate transport in via proton symport Bosentan Glucuronide, periplasmatic, no gene assigned.
- Bosentan [cytosol] -> Bosentan [periplasm]. beta-glucuronidase reaction product export Bosentan, periplasmatic, no gene assigned.
- Bosentan [extracellular space] <-> Bosentan [periplasm]. Bosentan diffusion extracellular to periplasm, no gene assigned.
- Biotin [extracellular space] <-> Biotin [periplasm]. Biotin diffusion extracellular to periplasm, no gene assigned.
- Biotin [periplasm] <-> Biotin [cytosol]. Biotin uptake via permease (reversible), periplasmatic, no gene assigned.
- butanesulfonate [extracellular space] <-> butanesulfonate [periplasm]. butanesulfonate diffusion extracellular to periplasm, no gene assigned.
- ATP [cytosol] + butanesulfonate [periplasm] + Water [cytosol] -> ADP [cytosol] + butanesulfonate [cytosol] + proton [cytosol] + hydrogenphosphate [cytosol]. butanesulfonate transport via ABC system, periplasmatic, no gene assigned.
- Benzamide [periplasm] + proton [periplasm] <-> Benzamide [cytosol] + proton [cytosol]. Benzamide transport via proton symport, periplasm, no gene assigned.
- Benzoic Acid Glucuronide [extracellular space] <-> Benzoic Acid Glucuronide [periplasm]. Benzoic Acid Glucuronide diffusion extracellular to periplasm, no gene assigned.
- Benzoic Acid Glucuronide [periplasm] + proton [periplasm] -> Benzoic Acid Glucuronide [cytosol] + proton [cytosol]. Glucuronate transport in via proton symport Benzoic Acid Glucuronide, periplasmatic, no gene assigned.
- benzoate [cytosol] -> benzoate [periplasm]. beta-glucuronidase reaction product export Benzoate, periplasmatic, no gene assigned.
- benzoate [extracellular space] <-> benzoate [periplasm]. benzoate diffusion extracellular to periplasm, no gene assigned.
- chenodeoxycholate [extracellular space] <-> chenodeoxycholate [periplasm]. chenodeoxycholate diffusion extracellular to periplasm, no gene assigned.
- chenodeoxycholate [periplasm] + proton [periplasm] <-> chenodeoxycholate [cytosol] + proton [cytosol]. Bile acid transport, chenodeoxycholate, periplasmatic, no gene assigned.
- calcium(2+) [extracellular space] <-> calcium(2+) [periplasm]. calcium(2+) diffusion extracellular to periplasm (EC 3.6.3.8), no gene assigned.
- calcium(2+) [periplasm] + proton [cytosol] -> calcium(2+) [cytosol] + proton [periplasm]. Calcium transport via proton antiport, irreversible, periplasmatic, no gene assigned.
- S-carboxy ibuprofen glucuronide [extracellular space] <-> S-carboxy ibuprofen glucuronide [periplasm]. S-carboxy ibuprofen glucuronide diffusion extracellular to periplasm, no gene assigned.
- S-carboxy ibuprofen glucuronide [periplasm] + proton [periplasm] -> S-carboxy ibuprofen glucuronide [cytosol] + proton [cytosol]. Glucuronate transport in via proton symport (in),S-carboxy ibuprofen glucuronide, periplasmatic, no gene assigned.
- S-carboxy ibuprofen [cytosol] -> S-carboxy ibuprofen [periplasm]. beta-glucuronidase reaction product export,S-carboxy ibuprofen, periplasmatic, no gene assigned.
- S-carboxy ibuprofen [extracellular space] <-> S-carboxy ibuprofen [periplasm]. S-carboxy ibuprofen diffusion extracellular to periplasm, no gene assigned.
- Cob(I)alamin [extracellular space] <-> Cob(I)alamin [periplasm]. Cob(I)alamin diffusion extracellular to periplasm, no gene assigned.
- ATP [cytosol] + Cob(I)alamin [periplasm] + Water [cytosol] -> ADP [cytosol] + Cob(I)alamin [cytosol] + proton [cytosol] + hydrogenphosphate [cytosol]. Cob(1)alamin transport via ABC system, periplasmatic (EC 3.6.3.33), no gene assigned.
- Cob(I)alamin [cytosol] -> Cob(I)alamin [periplasm]. Cobalamin secretion, periplasmatic, no gene assigned.
- Cob(II)alamin [extracellular space] <-> Cob(II)alamin [periplasm]. Cob(II)alamin diffusion extracellular to periplasm, no gene assigned.
- ATP [cytosol] + Cob(II)alamin [periplasm] + Water [cytosol] -> ADP [cytosol] + Cob(II)alamin [cytosol] + proton [cytosol] + hydrogenphosphate [cytosol]. Cob(II)alamin transport via ABC system, periplasmatic, no gene assigned.
- Carbamazepine Glucuronide [extracellular space] <-> Carbamazepine Glucuronide [periplasm]. Carbamazepine Glucuronide diffusion extracellular to periplasm, no gene assigned.
- Carbamazepine Glucuronide [periplasm] + proton [periplasm] -> Carbamazepine Glucuronide [cytosol] + proton [cytosol]. Glucuronate transport in via proton symport Carbamazepine Glucuronide, periplasmatic, no gene assigned.
- Carbamazepine [cytosol] -> Carbamazepine [periplasm]. beta-glucuronidase reaction product export Carbamazepine, periplasmatic, no gene assigned.
- Carbamazepine [extracellular space] <-> Carbamazepine [periplasm]. Carbamazepine diffusion extracellular to periplasm, no gene assigned.
- ATP [cytosol] + Cadmium [cytosol] + Water [cytosol] -> ADP [cytosol] + Cadmium [periplasm] + proton [cytosol] + hydrogenphosphate [cytosol]. cadmium transport out via ABC system, periplasmatic, no gene assigned.
- Cadmium [extracellular space] <-> Cadmium [periplasm]. Cadmium diffusion extracellular to periplasm, no gene assigned.
- CD6168 Glucuronide [extracellular space] <-> CD6168 Glucuronide [periplasm]. CD6168 Glucuronide diffusion extracellular to periplasm, no gene assigned.
- CD6168 Glucuronide [periplasm] + proton [periplasm] -> CD6168 Glucuronide [cytosol] + proton [cytosol]. Glucuronate transport in via proton symport CD6168 Glucuronide, periplasmatic, no gene assigned.
- CD6168 [cytosol] -> CD6168 [periplasm]. beta-glucuronidase reaction product export CD6168, periplasmatic, no gene assigned.
- CD6168 [extracellular space] <-> CD6168 [periplasm]. CD6168 diffusion extracellular to periplasm, no gene assigned.
- L-cysteinylglycine [extracellular space] <-> L-cysteinylglycine [periplasm]. L-cysteinylglycine diffusion extracellular to periplasm, no gene assigned.
- ATP [cytosol] + L-cysteinylglycine [periplasm] + Water [cytosol] -> ADP [cytosol] + L-cysteinylglycine [cytosol] + proton [cytosol] + hydrogenphosphate [cytosol]. L-cysteinylglycine transport via ABC system, periplasmatic, no gene assigned.
- Chloramphenicol 3-Glucuronide [extracellular space] <-> Chloramphenicol 3-Glucuronide [periplasm]. Chloramphenicol 3-Glucuronide diffusion extracellular to periplasm, no gene assigned.
- Chloramphenicol 3-Glucuronide [periplasm] + proton [periplasm] -> Chloramphenicol 3-Glucuronide [cytosol] + proton [cytosol]. Glucuronate transport in via proton symport Chloramphenicol 3-Glucuronide, periplasmatic, no gene assigned.
- Chloramphenicol [cytosol] -> Chloramphenicol [periplasm]. beta-glucuronidase reaction product export Chloramphenicol, periplasmatic, no gene assigned.
- Chloramphenicol [extracellular space] <-> Chloramphenicol [periplasm]. Chloramphenicol diffusion extracellular to periplasm, no gene assigned.
- Cholate [extracellular space] <-> Cholate [periplasm]. Cholate diffusion extracellular to periplasm, no gene assigned.
- Cholate [periplasm] + proton [periplasm] <-> Cholate [cytosol] + proton [cytosol]. Bile acid transport, cholate, periplasmatic, no gene assigned.
- Choline [extracellular space] <-> Choline [periplasm]. Choline diffusion extracellular to periplasm, no gene assigned.
- Choline [periplasm] + proton [periplasm] <-> Choline [cytosol] + proton [cytosol]. choline transport via proton symport, reversible, periplasmatic, no gene assigned.
- Citrate [extracellular space] <-> Citrate [periplasm]. Citrate diffusion extracellular to periplasm, no gene assigned.
- Citrate [periplasm] + Succinate [cytosol] <-> Citrate [cytosol] + Succinate [periplasm]. Citrate transport via succinate antiport, periplasmatic, no gene assigned.
- 2 proton [periplasm] + Succinate [periplasm] -> 2 proton [cytosol] + Succinate [cytosol]. succinate transport via proton symport (2 H), periplasmatic, no gene assigned.
- Succinate [cytosol] <-> Succinate [periplasm]. Succinate transport via diffusion, periplasmatic, no gene assigned.
- 3 proton [periplasm] + Succinate [periplasm] -> 3 proton [cytosol] + Succinate [cytosol]. Succintate transport via proton symport (3 H), periplasmatic, no gene assigned.
- Succinate [extracellular space] <-> Succinate [periplasm]. Succinate diffusion extracellular to periplasm, no gene assigned.
- Carboxycelecoxib Glucuronide [extracellular space] <-> Carboxycelecoxib Glucuronide [periplasm]. Carboxycelecoxib Glucuronide diffusion extracellular to periplasm, no gene assigned.
- Carboxycelecoxib Glucuronide [periplasm] + proton [periplasm] -> Carboxycelecoxib Glucuronide [cytosol] + proton [cytosol]. Glucuronate transport in via proton symport Carboxycelecoxib Glucuronide, periplasmatic, no gene assigned.
- Carboxycelecoxib [cytosol] -> Carboxycelecoxib [periplasm]. beta-glucuronidase reaction product export Carboxycelecoxib, periplasmatic, no gene assigned.
- Carboxycelecoxib [extracellular space] <-> Carboxycelecoxib [periplasm]. Carboxycelecoxib diffusion extracellular to periplasm, no gene assigned.
- Celecoxib Glucuronide [extracellular space] <-> Celecoxib Glucuronide [periplasm]. Celecoxib Glucuronide diffusion extracellular to periplasm, no gene assigned.
- Celecoxib Glucuronide [periplasm] + proton [periplasm] -> Celecoxib Glucuronide [cytosol] + proton [cytosol]. Glucuronate transport in via proton symport Celecoxib Glucuronide, periplasmatic, no gene assigned.
- Celecoxib [cytosol] -> Celecoxib [periplasm]. beta-glucuronidase reaction product export Celecoxib, periplasmatic, no gene assigned.
- Celecoxib [extracellular space] <-> Celecoxib [periplasm]. Celecoxib diffusion extracellular to periplasm, no gene assigned.
- Clopidogrel Carboxylic Acid [cytosol] -> Clopidogrel Carboxylic Acid [periplasm]. beta-glucuronidase reaction product export Clopidogrel Carboxylic Acid, periplasmatic, no gene assigned.
- Clopidogrel Carboxylic Acid [extracellular space] <-> Clopidogrel Carboxylic Acid [periplasm]. Clopidogrel Carboxylic Acid diffusion extracellular to periplasm, no gene assigned.
- Clopidogrel Acyl-Beta-D-Glucuronide [extracellular space] <-> Clopidogrel Acyl-Beta-D-Glucuronide [periplasm]. Clopidogrel Acyl-Beta-D-Glucuronide diffusion extracellular to periplasm, no gene assigned.
- Clopidogrel Acyl-Beta-D-Glucuronide [periplasm] + proton [periplasm] -> Clopidogrel Acyl-Beta-D-Glucuronide [cytosol] + proton [cytosol]. Glucuronate transport in via proton symport Clopidogrel Acyl-Beta-D-Glucuronide, periplasmatic, no gene assigned.
- Chloride [extracellular space] <-> Chloride [periplasm]. Chloride diffusion extracellular to periplasm, no gene assigned.
- Chloride [periplasm] <-> Chloride [cytosol]. Major Facilitator(MFS) TCDB:2.A.1.14.6, periplasmatic, no gene assigned.
- Carbon dioxide [extracellular space] <-> Carbon dioxide [periplasm]. carbon dioxide diffusion extracellular to periplasm, no gene assigned.
- Carbon dioxide [periplasm] <-> Carbon dioxide [cytosol]. CO2 Transporter via Diffusion, periplasmatic, no gene assigned.
- Co2+ [extracellular space] <-> Co2+ [periplasm]. Co2+ diffusion extracellular to periplasm, no gene assigned.
- Co2+ [cytosol] <-> Co2+ [periplasm]. cobalt transport in/out via permease (no H+), periplasmatic, no gene assigned.
- L-Carnitine [extracellular space] <-> L-Carnitine [periplasm]. L-Carnitine diffusion extracellular to periplasm, no gene assigned.
- L-Carnitine [periplasm] + gamma-butyrobetaine [cytosol] <-> L-Carnitine [cytosol] + gamma-butyrobetaine [periplasm]. Carnitine/butyrobetaine antiporter, periplasmatic, no gene assigned.
- gamma-butyrobetaine [extracellular space] <-> gamma-butyrobetaine [periplasm]. gamma-butyrobetaine diffusion extracellular to periplasm, no gene assigned.
- cerivastatin-M1 [cytosol] -> cerivastatin-M1 [periplasm]. beta-glucuronidase reaction product export cerivastatin-M1, periplasmatic, no gene assigned.
- cerivastatin-M1 [extracellular space] <-> cerivastatin-M1 [periplasm]. cerivastatin-M1 diffusion extracellular to periplasm, no gene assigned.
- cerivastatin-M23 [cytosol] -> cerivastatin-M23 [periplasm]. beta-glucuronidase reaction product export cerivastatin-M23, periplasmatic, no gene assigned.
- cerivastatin-M23 [extracellular space] <-> cerivastatin-M23 [periplasm]. cerivastatin-M23 diffusion extracellular to periplasm, no gene assigned.
- cytosine [extracellular space] <-> cytosine [periplasm]. cytosine diffusion extracellular to periplasm, no gene assigned.
- cytosine [periplasm] + proton [periplasm] -> cytosine [cytosol] + proton [cytosol]. cytosine transport in via proton symport, periplasmatic, no gene assigned.
- crotonobetaine [extracellular space] <-> crotonobetaine [periplasm]. crotonobetaine diffusion extracellular to periplasm, no gene assigned.
- crotonobetaine [cytosol] -> crotonobetaine [periplasm]. Crotonobetaine transport, periplasmatic, no gene assigned.
- Cu2+ [extracellular space] <-> Cu2+ [periplasm]. Cu2+ diffusion extracellular to periplasm, no gene assigned.
- ATP [cytosol] + Cu2+ [periplasm] + Water [cytosol] -> ADP [cytosol] + Cu2+ [cytosol] + proton [cytosol] + hydrogenphosphate [cytosol]. Copper transport via ABC system, periplasmatic, no gene assigned.
- ATP [cytosol] + Cu2+ [cytosol] + Water [cytosol] -> ADP [cytosol] + Cu2+ [periplasm] + proton [cytosol] + hydrogenphosphate [cytosol]. Copper export via ATPase, periplasmatic, no gene assigned.